Cardiolipin Biosynthesis CL(11:0/11:0/20:0/i-24:0) (SMP0257062)

Organism: Mus musculus
Category: Metabolite Pathway / Metabolic

Description:
Cardiolipin (CL) is an important component of the inner mitochondrial membrane where it constitutes about 20% of the total lipid composition. It is essential for the optimal function of numerous enzymes that are involved in mitochondrial energy metabolism (Wikipedia). Cardiolipin biosynthesis occurs mainly in the mitochondria, but there also exists an alternative synthesis route for CDP-diacylglycerol that takes place in the endoplasmic reticulum. This second route may supplement this pathway. All membrane-localized enzymes are coloured dark green in the image. First, dihydroxyacetone phosphate (or glycerone phosphate) from glycolysis is used by the cytosolic enzyme glycerol-3-phosphate dehydrogenase [NAD(+)] to synthesize sn-glycerol 3-phosphate. Second, the mitochondrial outer membrane enzyme glycerol-3-phosphate acyltransferase esterifies an acyl-group to the sn-1 position of sn-glycerol 3-phosphate to form 1-acyl-sn-glycerol 3-phosphate (lysophosphatidic acid or LPA). Third, the enzyme 1-acyl-sn-glycerol-3-phosphate acyltransferase converts LPA into phosphatidic acid (PA or 1,2-diacyl-sn-glycerol 3-phosphate) by esterifying an acyl-group to the sn-2 position of the glycerol backbone. PA is then transferred to the inner mitochondrial membrane to continue cardiolipin synthesis. Fourth, magnesium-dependent phosphatidate cytidylyltransferase catalyzes the conversion of PA into CDP-diacylglycerol. Fifth, CDP-diacylglycerol--glycerol-3-phosphate 3-phosphatidyltransferase synthesizes phosphatidylglycerophosphate (PGP). Sixth, phosphatidylglycerophosphatase and protein-tyrosine phosphatase dephosphorylates PGP to form phosphatidylglycerol (PG). Last, cardiolipin synthase catalyzes the synthesis of cardiolipin by transferring a phosphatidyl group from a second CDP-diacylglycerol to PG. It requires a divalent metal cation cofactor.

References:
PMID 3027100, PMID 3755721, PMID 3015943, PMID 1721057, PMID 16682971, PMID 16141072